Methane metabolism in Hungatella hathewayi DSM 13479
Subsystem of . (ModelSEED/MicrobiomeNotebooks), a genome-scale metabolic model of Hungatella hathewayi DSM 13479. It holds 11 reactions and 11 genes.
The model file names no subsystems; reactions are grouped by the subsystem or pathway that their identifiers have in BiGG, VMH, KEGG or MetaCyc, so a group may be only a fragment of its pathway.

1. S-(hydroxymethyl)glutathione synthase (rxn04791_c0), EC 4.4.1.22
   GSH + Formaldehyde <=> S-(Hydroxymethyl)glutathione  (cytosol)

2. sulfopyruvate carboxy-lyase (rxn04026_c0), EC 4.1.1.79
   H+ + 3-Sulfopyruvate => CO2 + Sulfoacetaldehyde  (cytosol)

3. 7-mercaptoheptanoylthreonine synthase (rxn10425_c0)
   ATP + L-Threonine + 7-mercaptoheptanoic acid => ADP + Phosphate + H+ + 7-mercaptoheptanoylthreonine  (cytosol)

4. coenzyme b synthatse (rxn10475_c0), EC 2.7.1.-
   7-mercaptoheptanoylthreonine + ATP => ADP + HTP  (cytosol)

5. (2S)-lactyl-2-diphospho-5'-guanosine:7,8-didemethyl-8-hydroxy-5-deazariboflavin lactylphosphotransferase (rxn16235_c0), EC 2.7.8.28
   7,8-didemethyl-8-hydroxy-5-deazariboflavin + lactyl-(2)-diphospho-(5')-guanosine => H+ + GMP + 10-[(2S,3S,4R)-5-{[(1S)-1-carboxylatoethyl phosphonato]oxy}-2,3,4-trihydroxypentyl]-8-hydroxy- 2,4-dioxo-2H,3H,4H,10H-pyrimido[4,5-b]quinolin-3-ide  (cytosol)

6. L-glutamate:coenzyme F420-0 ligase (GDP-forming) (rxn16236_c0), EC 6.3.2.31
   10-[(2S,3S,4R)-5-{[(1S)-1-carboxylatoethyl phosphonato]oxy}-2,3,4-trihydroxypentyl]-8-hydroxy- 2,4-dioxo-2H,3H,4H,10H-pyrimido[4,5-b]quinolin-3-ide + L-Glutamate + GTP => Coenzyme F420-1 + Phosphate + GDP + H+  (cytosol)

7. L-glutamate:coenzyme F420-1 ligase (GDP-forming) (rxn16237_c0), EC 6.3.2.34
   L-Glutamate + GTP + Coenzyme F420-1 => Phosphate + GDP + H+ + Coenzyme F420  (cytosol)

8. L-glutamate:coenzyme gamma-F420-2 (ADP-forming) (rxn16238_c0), EC 6.3.2.32
   Coenzyme F420 + ATP + L-Glutamate => ADP + Phosphate + H+ + 5-O-({[(2S)-1-{[(1S)-1-carboxylato-4-{[(1S)-1-carboxylato-4-{[(1S)-1,3-dicarboxylatopropyl]amino}-4-oxobutyl]amino}-4-oxobutyl]amino}-1-oxopropan-2-yl]oxy}phosphinato)-1-deoxy-1-(8-hydroxy-2,4-dioxo-2H-pyrimido[4,5-b]quinolin-3-id-10(4H)-yl)-D-ribitol  (cytosol)

9. ATP:D-fructose-6-phosphate 1-phosphotransferase (rxn00545_c0), EC 2.7.1.11
   ATP + D-fructose-6-phosphate => ADP + H+ + D-fructose-1,6-bisphosphate  (cytosol)
   Genes: AJJCMD_01865 or AJJCMD_16710 or AJJCMD_20430 or AJJCMD_21240 or AJJCMD_22220

10. D-Fructose-1,6-bisphosphate 1-phosphohydrolase (rxn00549_c0), EC 3.1.3.11
   H2O + D-fructose-1,6-bisphosphate => Phosphate + D-fructose-6-phosphate  (cytosol)
   Genes: AJJCMD_26035

11. D-fructose-1,6-bisphosphate D-glyceraldehyde-3-phosphate-lyase (glycerone-phosphate-forming) (rxn00786_c0), EC 4.1.2.13
   D-fructose-1,6-bisphosphate <=> Glycerone-phosphate + Glyceraldehyde3-phosphate  (cytosol)
   Genes: AJJCMD_03890 or AJJCMD_16115 or AJJCMD_22145 or AJJCMD_22265 or AJJCMD_28425

Genes: AJJCMD_01865, AJJCMD_16710, AJJCMD_20430, AJJCMD_21240, AJJCMD_22220, AJJCMD_26035, AJJCMD_03890, AJJCMD_16115, AJJCMD_22145, AJJCMD_22265, AJJCMD_28425